488.146 (emmamglass/reconstructor): beta-Alanine metabolism
Organism: Neisseria mucosa
4 reactions and 4 genes.
The model file names no subsystems; reactions are grouped by the subsystem or pathway that their identifiers have in BiGG, VMH, KEGG or MetaCyc, so a group may be only a fragment of its pathway.
Identifiers like nsf:FAH66_01885 are KEGG genes, often of other species, which seem to stand in for this genome's matching genes.

1. 3-aminopropanal:NAD+ oxidoreductase (rxn31895_c), EC 1.2.1.-, 1.2.1.19, 1.2.1.3
   3-Aminopropanal + H2O + NAD <=> beta-Alanine + NADH + 2 H+  (cytosol)
   Genes: nsf:FAH66_01885

2. Pantoate:Beta-Alanine Ligase (Amp-Forming) (rxn35352_c), EC 6.3.2.1
   ATP + beta-Alanine + Pantoate => PAN + PPi + AMP + 2 H+  (cytosol)
   Genes: nsf:FAH66_05385

3. 3-Hydroxypropionyl-CoA hydro-lyase (rxn32064_c), EC 4.2.1.116, 4.2.1.17
   3-Hydroxypropanoyl-CoA <=> Acrylyl-CoA + H2O  (cytosol)
   Genes: dex:HWD60_13890

4. L-Aspartate 1-Carboxy-Lyase (Beta-Alanine-Forming) (rxn00346_c), EC 4.1.1.11, 4.1.1.15
   L-Aspartate + H+ => beta-Alanine + CO2  (cytosol)
   Genes: nfv:FAH67_04910